One subsystem of Faecalibacterium_prausnitzii_SL3_3_kbase_refined (hzauzqy/Exogenous-Nutrients), a genome-scale metabolic model of Faecalibacterium prausnitzii: 6 reactions and 7 genes.

1. Glycerate Kinase, EC 2.7.1.165, 2.7.1.31
   ATP + D-glycerate → D-Glycerate 2-phosphate + ADP + H+  (cytosol)
   Genes: Faecalibacterium_prausnitzii_SL3_3.fna_assembly.RAST.CDS.2162

2. Glycolate dehydrogenase (NAD), EC 1.1.1.26, 1.1.1.29, 1.1.1.79
   glyoxylate + H+ + NADH → glycolate + NAD+  (cytosol)
   Genes: Faecalibacterium_prausnitzii_SL3_3.fna_assembly.RAST.CDS.3036

3. Glycolate Dehydrogenase (NADP), EC 1.1.1.79
   glyoxylate + H+ + NADPH → glycolate + NADP+  (cytosol)
   Genes: Faecalibacterium_prausnitzii_SL3_3.fna_assembly.RAST.CDS.3036 or Faecalibacterium_prausnitzii_SL3_3.fna_assembly.RAST.CDS.3036

4. lacaldehyde reductase (S-propane-1,2-diol forming), EC 1.1.1.77
   H+ + (S)-lactaldehyde + NADH ⇌ (S)-propane-1,2-diol + NAD+  (cytosol)
   Genes: Faecalibacterium_prausnitzii_SL3_3.fna_assembly.RAST.CDS.2752

5. Phosphoglycolate Phosphatase, EC 3.1.3.18
   2-phosphonatoglycolate(3-) + H2O → glycolate + phosphate  (cytosol)
   Genes: Faecalibacterium_prausnitzii_SL3_3.fna_assembly.RAST.CDS.2640 or Faecalibacterium_prausnitzii_SL3_3.fna_assembly.RAST.CDS.947

6. L(+)-tartrate dehydratase, EC 4.2.1.32
   L-tartrate → H2O + Oxaloacetate  (cytosol)
   Genes: Faecalibacterium_prausnitzii_SL3_3.fna_assembly.RAST.CDS.1280 or Faecalibacterium_prausnitzii_SL3_3.fna_assembly.RAST.CDS.1279

Genes: Faecalibacterium_prausnitzii_SL3_3.fna_assembly.RAST.CDS.2162, Faecalibacterium_prausnitzii_SL3_3.fna_assembly.RAST.CDS.3036, Faecalibacterium_prausnitzii_SL3_3.fna_assembly.RAST.CDS.2752, Faecalibacterium_prausnitzii_SL3_3.fna_assembly.RAST.CDS.2640, Faecalibacterium_prausnitzii_SL3_3.fna_assembly.RAST.CDS.947, Faecalibacterium_prausnitzii_SL3_3.fna_assembly.RAST.CDS.1280, Faecalibacterium_prausnitzii_SL3_3.fna_assembly.RAST.CDS.1279

Subsystem: Glyoxylate and dicarboxylate metabolism